Primary bile acid biosynthesis in Porphyromonas gingivalis ATCC 33277
Subsystem of 431947.7 (emmamglass/ProbioticsAndWomensHealth), a genome-scale metabolic model of Porphyromonas gingivalis ATCC 33277. It holds 5 reactions and 1 gene.
The model file names no subsystems; reactions are grouped by the subsystem or pathway that their identifiers have in BiGG, VMH, KEGG or MetaCyc, so a group may be only a fragment of its pathway.
Gene identifiers with a prefix, such as pcre:NCTC12858_01299, appear to be sequence matches in KEGG and can belong to other species.

1. cholest-5-ene-3beta,7alpha,25-triol:NAD+ 3-oxidoreductase (rxn13980_c), EC 1.1.1.181
   7alpha,25-Dihydroxycholesterol + NAD <=> 7alpha,25-Dihydroxy-4-cholesten-3-one + NADH + H+  (cytosol)
   Genes: pcre:NCTC12858_01299

2. 3beta-hydroxy-delta5-C27-steroid oxidoreductase (rxn16862_c), EC 1.1.1.181
   7alpha-Hydroxycholesterol + NAD <=> 7alpha-Hydroxycholest-4-en-3-one + NADH + H+  (cytosol)
   Genes: pcre:NCTC12858_01299

3. 3beta,7alpha-dihydroxy-5-cholestenoate:NAD+ 3-oxidoreductase (rxn14049_c), EC 1.1.1.181
   3beta,7alpha-Dihydroxy-5-cholestenoate + NAD <=> 7alpha-Hydroxy-3-oxo-4-cholestenoate + NADH + H+  (cytosol)
   Genes: pcre:NCTC12858_01299

4. 7alpha,27-dihydroxycholesterol:NAD+ 3-oxidoreductase (rxn14174_c), EC 1.1.1.181
   7alpha,27-Dihydroxycholesterol + NAD <=> 7alpha,26-Dihydroxy-4-cholesten-3-one + NADH + H+  (cytosol)
   Genes: pcre:NCTC12858_01299

5. (24S)-cholest-5-ene-3beta,7alpha,24-triol:NAD+ 3-oxidoreductase (rxn14319_c), EC 1.1.1.181
   (24S)-Cholest-5-ene-3beta,7alpha,24-triol + NAD <=> 7alpha,24-Dihydroxy-4-cholesten-3-one + NADH + H+  (cytosol)
   Genes: pcre:NCTC12858_01299